coenzyme A biosynthesis II (eukaryotic) in an organism or community that the file does not name
Subsystem of output_pathwaytools_IAI1 (PaulineGHG/aucomana), a genome-scale metabolic model of an organism or community that the file does not name. It holds 3 reactions and 3 genes.

1. fused 4'-phosphopantothenoylcysteine decarboxylase; phosphopantothenoylcysteine synthetase, FMN-binding
   H+ + (R)-4'-phosphopantothenoyl-L-cysteine → 4'-phosphopantetheine + CO2  (cytosol)
   Genes: ECIAI1_3810

2. pantetheine-phosphate adenylyltransferase
   H+ + 4'-phosphopantetheine + ATP → 3'-dephospho-CoA + diphosphate  (cytosol)
   Genes: ECIAI1_3804

3. dephospho-CoA kinase
   3'-dephospho-CoA + ATP → H+ + CoA + ADP  (cytosol)
   Genes: ECIAI1_0101

Genes: ECIAI1_0101, ECIAI1_3810, ECIAI1_3804